Cardiolipin Biosynthesis CL(a-13:0/i-13:0/18:0/a-21:0) (SMP0379060)

Organism: Homo sapiens
Category: Metabolic

Reactions among these elements
1. Dihydroxyacetone phosphate + NADH => Glycerol 3-phosphate + NAD; enzyme: Glycerol-3-phosphate dehydrogenase [NAD(+)], cytoplasmic (GPD1)
2. Anteisotridecanoyl-CoA + Glycerol 3-phosphate => Coenzyme A + LysoPA(a-13:0/0:0); enzyme: Glycerol-3-phosphate acyltransferase (GPAM)
3. LysoPA(a-13:0/0:0) + Isotridecanoyl-CoA => PA(a-13:0/i-13:0) + Coenzyme A; enzyme: 1-Acyl-sn-glycerol-3-phosphate acyltransferase epsilon (AGPAT5)
4. Cytidine triphosphate + PA(a-13:0/i-13:0) => Pyrophosphate + CDP-DG(a-13:0/i-13:0); enzyme: Phosphatidate cytidylyltransferase 2 (CDS2)
5. CDP-DG(a-13:0/i-13:0) + Glycerol 3-phosphate => PGP(a-13:0/i-13:0) + Cytidine monophosphate; enzyme: CDP-diacylglycerol--glycerol-3-phosphate 3-phosphatidyltransferase, mitochondrial (PGS1)

Proteins
Glycerol-3-phosphate dehydrogenase [NAD(+)], cytoplasmic (GPD1, P21695); 1-Acyl-sn-glycerol-3-phosphate acyltransferase epsilon (AGPAT5, Q9NUQ2); Phosphatidate cytidylyltransferase 2 (CDS2, O95674); CDP-diacylglycerol--glycerol-3-phosphate 3-phosphatidyltransferase, mitochondrial (PGS1, Q32NB8); Phosphatidylglycerophosphatase and protein-tyrosine phosphatase 1 (PTPMT1, Q8WUK0); Cardiolipin synthase (CRLS1, Q9UJA2); Glycerol-3-phosphate acyltransferase

Genes in the diagram
GPAM

Metabolites
Anteisotridecanoyl-CoA; CDP-DG(a-13:0/i-13:0); Coenzyme A; Cytidine monophosphate; Cytidine triphosphate; Dihydroxyacetone phosphate; Glycerol 3-phosphate; Hydrogen Ion; Isotridecanoyl-CoA; LysoPA(a-13:0/0:0); NAD; NADH; PA(a-13:0/i-13:0); PG(16:0/16:0); PGP(a-13:0/i-13:0); Phosphate; Pyrophosphate; Water

Description
Cardiolipin (CL) is an important component of the inner mitochondrial membrane where it constitutes about 20% of the total lipid composition. It is essential for the optimal function of numerous enzymes that are involved in mitochondrial energy metabolism (Wikipedia). Cardiolipin biosynthesis occurs mainly in the mitochondria, but there also exists an alternative synthesis route for CDP-diacylglycerol that takes place in the endoplasmic reticulum. This second route may supplement this pathway. All membrane-localized enzymes are coloured dark green in the image. First, dihydroxyacetone phosphate (or glycerone phosphate) from glycolysis is used by the cytosolic enzyme glycerol-3-phosphate dehydrogenase [NAD(+)] to synthesize sn-glycerol 3-phosphate. Second, the mitochondrial outer membrane enzyme glycerol-3-phosphate acyltransferase esterifies an acyl-group to the sn-1 position of sn-glycerol 3-phosphate to form 1-acyl-sn-glycerol 3-phosphate (lysophosphatidic acid or LPA). Third, the enzyme 1-acyl-sn-glycerol-3-phosphate acyltransferase converts LPA into phosphatidic acid (PA or 1,2-diacyl-sn-glycerol 3-phosphate) by esterifying an acyl-group to the sn-2 position of the glycerol backbone. PA is then transferred to the inner mitochondrial membrane to continue cardiolipin synthesis. Fourth, magnesium-dependent phosphatidate cytidylyltransferase catalyzes the conversion of PA into CDP-diacylglycerol. Fifth, CDP-diacylglycerol--glycerol-3-phosphate 3-phosphatidyltransferase synthesizes phosphatidylglycerophosphate (PGP). Sixth, phosphatidylglycerophosphatase and protein-tyrosine phosphatase dephosphorylates PGP to form phosphatidylglycerol (PG). Last, cardiolipin synthase catalyzes the synthesis of cardiolipin by transferring a phosphatidyl group from a second CDP-diacylglycerol to PG. It requires a divalent metal cation cofactor.

References
PMID 16678169, PMID 21173190, PMID 22409430, PMID 16460752, PMID 24549054, PMID 7772607, PMID 14702039, PMID 17974005